One subsystem of Results_151012_glucose_0.25_iMM904_NADcorrected_1127_FTHFLm (tlawrence3/Tasmanian-Devil), a genome-scale metabolic model of Saccharomyces cerevisiae S288C: 6 reactions and 6 genes.
The model file names no subsystems; reactions are grouped by the subsystem or pathway that their identifiers have in BiGG, VMH, KEGG or MetaCyc, so a group may be only a fragment of its pathway.

1. Adenosylhomocysteinase, EC 3.3.1.1
   S Adenosyl L homocysteine + H2O => Adenosine + L_Homocysteine  (cytosol)
   Genes: SAH1 [YER043C]

2. Cystathionine beta synthase, EC 4.2.1.22
   L_Homocysteine + L_Serine => L_Cystathionine + H2O  (cytosol)
   Genes: CYS4 [YGR155W]

3. Cystathionine g lyase, EC 4.4.1.1
   L_Cystathionine + H2O => 2_Oxobutanoate + L_Cysteine + Ammonium  (cytosol)
   Genes: CYS3 [YAL012W]

4. O-succinylhomoserine lyase (L-cysteine), EC 2.5.1.48
   L_Cysteine + O Succinyl L homoserine => L_Cystathionine + H + Succinate  (cytosol)

5. Cystathionine b-lyase, EC 4.4.1.8
   L_Cystathionine + H2O => L_Homocysteine + Ammonium + Pyruvate  (cytosol)
   Genes: IRC7 [YFR055W]

6. Methionine adenosyltransferase, EC 2.5.1.6
   ATP + H2O + L_Methionine => S Adenosyl L methionine + Phosphate + Diphosphate  (cytosol)
   Genes: SAM2 [YDR502C] or SAM1 [YLR180W]

Subsystem: Methionine Metabolism